Path2Models BMID000000141687: Limonene and pinene degradation
Organism: Rubrobacter xylanophilus (strain DSM 9941 / NBRC 16129)
3 reactions and 3 genes.
The model assigns no subsystems; reactions are grouped by the KEGG pathway of their KEGG reaction, so a group may be only a fragment of its pathway. Arrows are two-way because the pipeline did not curate directions.

1. Aldehyde:NAD+ oxidoreductase (MNXR4546_i), EC 1.2.1.3
   H2O + perillyl aldehyde + NAD(+) ⇌ 2 H(+) + NADH(2-) + perillate  (intracellular)
   Genes: Rxyl_0544 or Rxyl_2925

2. trans-2-Methyl-5-isopropylhexa-2,5-dienoyl-CoA hydro-lyase (MNXR4971_i), EC 4.2.1.17
   3-Hydroxy-2,6-dimethyl-5-methylene-heptanoyl-CoA ⇌ trans-2-Methyl-5-isopropylhexa-2,5-dienoyl-CoA + H2O  (intracellular)
   Genes: Rxyl_2453

3. cis-2-Methyl-5-isopropylhexa-2,5-dienoyl-CoA hydro-lyase (MNXR1023_i), EC 4.2.1.17
   3-Hydroxy-2,6-dimethyl-5-methylene-heptanoyl-CoA ⇌ cis-2-Methyl-5-isopropylhexa-2,5-dienoyl-CoA + H2O  (intracellular)
   Genes: Rxyl_2453